EMBL GEMs Campylobacter hominis ATCC BAA 381: Vitamins and Cofactor Biosynthesis
Organism: Campylobacter hominis ATCC BAA 381
5 reactions and 3 genes.
The model file names no subsystems; reactions are grouped by the subsystem or pathway that their identifiers have in BiGG, VMH, KEGG or MetaCyc, so a group may be only a fragment of its pathway.

1. Acyl Carrier Protein Synthase, EC 3.6.1.-
   CoA + H2O -> 2 H+ + Pantetheine 4'-phosphate + Adenosine 3',5'-bisphosphate  (cytosol)
   Genes: WP_012109273.1

2. Hydroxymethylpyrimidine kinase (CTP)
   4-Amino-5-hydroxymethyl-2-methylpyrimidine + CTP -> 4-Amino-2-methyl-5-phosphomethylpyrimidine + CDP + H+  (cytosol)
   Genes: WP_012108315.1

3. Hydroxymethylpyrimidine kinase (UTP)
   4-Amino-5-hydroxymethyl-2-methylpyrimidine + UTP -> 4-Amino-2-methyl-5-phosphomethylpyrimidine + H+ + UDP  (cytosol)
   Genes: WP_012108315.1

4. Hydroxymethylpyrimidine kinase (GTP)
   4-Amino-5-hydroxymethyl-2-methylpyrimidine + GTP -> 4-Amino-2-methyl-5-phosphomethylpyrimidine + GDP + H+  (cytosol)
   Genes: WP_012108315.1

5. Phosphopantothenate-cysteine ligase, EC 6.3.2.5
   D-4'-Phosphopantothenate + CTP + L-Cysteine -> N-((R)-4-Phosphopantothenoyl)-L-cysteine + CDP + H+ + Phosphate  (cytosol)
   Genes: WP_012108823.1